One subsystem of Generated by homology with MetaCyc database (JunGeng/Microbiota-D3), a genome-scale metabolic model of Clostridium sp. HGF2: 4 reactions and 21 genes.

reaction | equation | compartment | EC | gene rule | PMID
transport of D-galactitol | galactitol + Hpr-pi-phospho-L-histidines → galactitol 1-phosphate + -His- | system | 2.7.1.200 | WP_002607025.1 or WP_009269631.1 or WP_009588192.1 or WP_009588417.1 | -
galactitol-1-phosphate 5-dehydrogenase | galactitol 1-phosphate + NAD+ ⇌ keto-D-tagatose 6-phosphate + NADH + H+ | system | 1.1.1.251 | WP_009270034.1 or WP_009588955.1 | -
6-phosphotagatose kinase;D-tagatose-6-phosphate kinase | ATP + D-tagatofuranose 6-phosphate → ADP + H+ + D-tagatofuranose 1,6-bisphosphate | system | 2.7.1.144 | WP_002608651.1 | -
tagatose-1,6-bisphosphate aldolase;D-tagatose-1,6-bisphosphate aldolase;D-tagatose-1,6-diphosphate aldolase | D-tagatofuranose 1,6-bisphosphate → glycerone phosphate + D-glyceraldehyde 3-phosphate | system | 4.1.2.40 | WP_002607277.1 or WP_008816203.1 or WP_008816204.1 or WP_008816854.1 or WP_008816999.1 or WP_008817607.1 or WP_008818784.1 or WP_008819443.1 or WP_009269784.1 or WP_009270028.1 or WP_009270068.1 or WP_009588524.1 or WP_009588970.1 or WP_009589022.1 | -

Subsystem: galactitol degradation